Cardiolipin Biosynthesis CL(18:4(6Z,9Z,12Z,15Z)/18:1(9Z)/20:2(11Z,14Z)/20:3(11Z,14Z,17Z)) (SMP0219736)

Organism: Homo sapiens
Category: Metabolite Pathway / Metabolic

Reactions among these elements
1. Dihydroxyacetone phosphate + NADH => Glycerol 3-phosphate + NAD; catalyst: Glycerol-3-phosphate dehydrogenase [NAD(+)], cytoplasmic (GPD1)
2. Stearidonoyl-CoA + Glycerol 3-phosphate => Coenzyme A + LysoPA(18:4(6Z,9Z,12Z,15Z)/0:0); catalyst: Glycerol-3-phosphate acyltransferase (GPAM)

Proteins
Glycerol-3-phosphate dehydrogenase [NAD(+)], cytoplasmic (GPD1, P21695); 1-Acyl-sn-glycerol-3-phosphate acyltransferase epsilon (AGPAT5, Q9NUQ2); Phosphatidate cytidylyltransferase 2 (CDS2, O95674); CDP-diacylglycerol--glycerol-3-phosphate 3-phosphatidyltransferase, mitochondrial (PGS1, Q32NB8); Phosphatidylglycerophosphatase and protein-tyrosine phosphatase 1 (PTPMT1, Q8WUK0); Cardiolipin synthase (CRLS1, Q9UJA2); Glycerol-3-phosphate acyltransferase

Genes in the diagram
GPAM

Metabolites
Coenzyme A; Cytidine monophosphate; Cytidine triphosphate; Dihydroxyacetone phosphate; Glycerol 3-phosphate; Hydrogen Ion; LysoPA(18:4(6Z,9Z,12Z,15Z)/0:0); NAD; NADH; Oleoyl-CoA; PA(18:4(6Z,9Z,12Z,15Z)/18:1(9Z)); PG(16:0/16:0); Phosphate; Pyrophosphate; Stearidonoyl-CoA; Water

Description
Cardiolipin (CL) is an important component of the inner mitochondrial membrane where it constitutes about 20% of the total lipid composition. It is essential for the optimal function of numerous enzymes that are involved in mitochondrial energy metabolism (Wikipedia). Cardiolipin biosynthesis occurs mainly in the mitochondria, but there also exists an alternative synthesis route for CDP-diacylglycerol that takes place in the endoplasmic reticulum. This second route may supplement this pathway. All membrane-localized enzymes are coloured dark green in the image. First, dihydroxyacetone phosphate (or glycerone phosphate) from glycolysis is used by the cytosolic enzyme glycerol-3-phosphate dehydrogenase [NAD(+)] to synthesize sn-glycerol 3-phosphate. Second, the mitochondrial outer membrane enzyme glycerol-3-phosphate acyltransferase esterifies an acyl-group to the sn-1 position of sn-glycerol 3-phosphate to form 1-acyl-sn-glycerol 3-phosphate (lysophosphatidic acid or LPA). Third, the enzyme 1-acyl-sn-glycerol-3-phosphate acyltransferase converts LPA into phosphatidic acid (PA or 1,2-diacyl-sn-glycerol 3-phosphate) by esterifying an acyl-group to the sn-2 position of the glycerol backbone. PA is then transferred to the inner mitochondrial membrane to continue cardiolipin synthesis. Fourth, magnesium-dependent phosphatidate cytidylyltransferase catalyzes the conversion of PA into CDP-diacylglycerol. Fifth, CDP-diacylglycerol--glycerol-3-phosphate 3-phosphatidyltransferase synthesizes phosphatidylglycerophosphate (PGP). Sixth, phosphatidylglycerophosphatase and protein-tyrosine phosphatase dephosphorylates PGP to form phosphatidylglycerol (PG). Last, cardiolipin synthase catalyzes the synthesis of cardiolipin by transferring a phosphatidyl group from a second CDP-diacylglycerol to PG. It requires a divalent metal cation cofactor.

References
PMID 16678169, PMID 21173190, PMID 22409430, PMID 16460752, PMID 24549054, PMID 7772607, PMID 14702039, PMID 17974005